Roseburia hominis A2-183 (liaochen1988/DFdynamics): Tyrosine, Tryptophan, and Phenylalanine Metabolism
Organism: Roseburia hominis
19 reactions and 19 genes.
The model file names no subsystems; reactions are grouped by the subsystem or pathway that their identifiers have in BiGG, VMH, KEGG or MetaCyc, so a group may be only a fragment of its pathway.

reaction | equation | compartment | EC | gene rule | PMID
DDPA: 3-deoxy-D-arabino-heptulosonate 7-phosphate synthetase | D-Erythrose 4-phosphate + H2O + Phosphoenolpyruvate => 2-Dehydro-3-deoxy-D-arabino-heptonate 7-phosphate + phosphate | cytoplasm | 4.1.2.15 | unknown gene and (g.26995.CDS.1099 or g.26995.CDS.2269) and unknown gene | -
DHQS: 3-dehydroquinate synthase | 2-Dehydro-3-deoxy-D-arabino-heptonate 7-phosphate => 3-Dehydroquinate + phosphate | cytoplasm | 4.2.3.4 | g.26995.CDS.1794 | -
DHQTi: 3-dehydroquinate dehydratase, irreversible | 3-Dehydroquinate => 3-Dehydroshikimate + H2O | cytoplasm | 4.2.1.10 | g.26995.CDS.1105 | -
SHK3Dr: shikimate dehydrogenase | 3-Dehydroshikimate + H+ + NADPH <=> NADP+ + Shikimate | cytoplasm | 1.1.1.25 | g.26995.CDS.2011 | -
SHKK: shikimate kinase | ATP + Shikimate => ADP + H+ + Shikimate 5-phosphate | cytoplasm | 2.7.1.71 | 585394.18.peg.2622 or 585394.18.peg.449 | -
PSCVT: 3-phosphoshikimate 1-carboxyvinyltransferase | Phosphoenolpyruvate + Shikimate 5-phosphate <=> 5-O-(1-Carboxyvinyl)-3-phosphoshikimate + phosphate | cytoplasm | 2.5.1.19 | 585394.18.peg.1250 | -
CHORS: chorismate synthase | 5-O-(1-Carboxyvinyl)-3-phosphoshikimate => chorismate + phosphate | cytoplasm | 4.2.3.5 | 585394.18.peg.1249 | -
ANS: anthranilate synthase | chorismate + L-glutamine => anthranilate + L-glutamate(1-) + H+ + pyruvate | cytoplasm | 4.1.3.27 | 585394.18.peg.1321 and 585394.18.peg.1322 | -
ANPRT: anthranilate phosphoribosyltransferase | anthranilate + 5-Phospho-alpha-D-ribose 1-diphosphate => Diphosphate + N-(5-Phospho-D-ribosyl)anthranilate | cytoplasm | 2.4.2.18 | 585394.18.peg.1327 | -
PHETA1: Phenylalanine Transaminase | 2-Oxoglutarate + L-phenylalanine <=> L-glutamate(1-) + keto-phenylpyruvate | cytoplasm | 2.6.1.1, 2.6.1.42, 2.6.1.5, 2.6.1.57, 2.6.1.58, 2.6.1.9 | 585394.18.peg.2200 | -
TYRTA: Tyrosine Transaminase | 2-Oxoglutarate + L-tyrosine <=> 3-(4-hydroxyphenyl)pyruvate + L-glutamate(1-) | cytoplasm | 2.6.1.1, 2.6.1.5, 2.6.1.57, 2.6.1.9 | 585394.18.peg.2200 | -
CHORM: chorismate mutase | chorismate => Prephenate | cytoplasm | 5.4.99.5 | 585394.18.peg.1643 | -
PPND: prephenate dehydrogenase | NAD+ + Prephenate => 3-(4-hydroxyphenyl)pyruvate + CO2 + NADH | cytoplasm | 1.3.1.12 | 585394.18.peg.1596 | -
PPND2: PrephenateNADP+ oxidoreductase(decarboxylating) | NADP+ + Prephenate => 3-(4-hydroxyphenyl)pyruvate + CO2 + NADPH | cytoplasm | 1.3.1.13 | g.26995.CDS.1298 | -
PPNDH: prephenate dehydratase | H+ + Prephenate => CO2 + H2O + keto-phenylpyruvate | cytoplasm | 4.2.1.51 | 585394.18.peg.1643 | -
IGPS: indole-3-glycerol-phosphate synthase | 1-(2-Carboxyphenylamino)-1-deoxy-D-ribulose 5-phosphate + H+ => C-(3-Indolyl)-glycerol 3-phosphate + CO2 + H2O | cytoplasm | 4.1.1.48 | 585394.18.peg.1323 | -
TRPS1: tryptophan synthase (indoleglycerol phosphate) | C-(3-Indolyl)-glycerol 3-phosphate + L-serine => Glyceraldehyde 3-phosphate + H2O + L-tryptophan | cytoplasm | 4.2.1.20 | 585394.18.peg.1325 and 585394.18.peg.1326 | -
TRPS3: tryptophan synthase (indoleglycerol phosphate) | C-(3-Indolyl)-glycerol 3-phosphate => Glyceraldehyde 3-phosphate + Indole | cytoplasm | 4.1.2.8, 4.2.1.20 | 585394.18.peg.1325 and 585394.18.peg.1326 | -
TRPS2: tryptophan synthase (indole) | Indole + L-serine => H2O + L-tryptophan | cytoplasm | 4.2.1.122, 4.2.1.20 | 585394.18.peg.1325 and 585394.18.peg.1326 | -